# Peptidoglycan biosynthesis - Erythrobacter sp. SDW2
KEGG pathway erys00550
Organism: Erythrobacter sp. SDW2 (Prokaryotes > Bacteria > Alphaproteobacteria > Erythrobacter)
Genes are placed on KEGG's reference pathway by orthology. The organism may not use every step.
Only part of this genome's gene assignments is listed here.
Class: Metabolism > Glycan biosynthesis and metabolism

Peptidoglycan is a macromolecule made of long aminosugar strands cross-linked by short peptides. It forms the cell wall in bacteria surrounding the cytoplasmic membrane. The glycan strands are typically comprised of repeating N-acetylglucosamine (GlcNAc) and N-acetylmuramic acid (MurNAc) disaccharides. Each MurNAc is linked to a peptide of three to five amino acid residues. Disaccharide subunits are first assembled on the cytoplasmic side of the bacterial membrane on a polyisoprenoid anchor (lipid I and II). Polymerization of disaccharide subunits by transglycosylases and cross-linking of glycan strands by transpeptidases occur on the other side of the membrane. Bacterial cell wall biosynthesis inhibitors form a major class of antibiotics.

## Reactions
* UDP-N-acetyl-alpha-D-glucosamine => UDP-N-acetyl-3-(1-carboxyvinyl)-D-glucosamine. Phosphoenolpyruvate + UDP-N-acetyl-alpha-D-glucosamine <=> UDP-N-acetyl-3-(1-carboxyvinyl)-D-glucosamine + Orthophosphate (R00660, EC 2.5.1.7). Catalysed by UDP-N-acetylglucosamine 1-carboxyvinyltransferase: murA (LY632_01935).
* UDP-N-acetyl-3-(1-carboxyvinyl)-D-glucosamine => UDP-N-acetylmuramate. UDP-N-acetylmuramate + NAD+ <=> UDP-N-acetyl-3-(1-carboxyvinyl)-D-glucosamine + NADH + H+ (R03191, EC 1.3.1.98). Catalysed by UDP-N-acetylmuramate dehydrogenase: murB (LY632_12440).
* UDP-N-acetylmuramoyl-L-alanine => UDP-N-acetylmuramoyl-L-alanyl-D-glutamate. ATP + UDP-N-acetylmuramoyl-L-alanine + D-Glutamate <=> ADP + Orthophosphate + UDP-N-acetylmuramoyl-L-alanyl-D-glutamate (R02783, EC 6.3.2.9). Catalysed by UDP-N-acetylmuramoylalanine--D-glutamate ligase: murD (LY632_12460).
* UDPMurNAc(oyl-L-Ala-D-gamma-Glu-L-Lys-D-Ala-D-Ala) + di-trans,poly-cis-Undecaprenyl phosphate => MurAc(oyl-L-Ala-D-gamma-Glu-L-Lys-D-Ala-D-Ala)-diphospho-undecaprenol. UDPMurNAc(oyl-L-Ala-D-gamma-Glu-L-Lys-D-Ala-D-Ala) + di-trans,poly-cis-Undecaprenyl phosphate <=> UMP + MurAc(oyl-L-Ala-D-gamma-Glu-L-Lys-D-Ala-D-Ala)-diphospho-undecaprenol (R05629, EC 2.7.8.13). Catalysed by phospho-N-acetylmuramoyl-pentapeptide-transferase: mraY (LY632_12465).
* MurAc(oyl-L-Ala-D-gamma-Glu-L-Lys-D-Ala-D-Ala)-diphospho-undecaprenol => Undecaprenyl-diphospho-N-acetylmuramoyl-(N-acetylglucosamine)-L-alanyl-gamma-D-glutamyl-L-lysyl-D-alanyl-D-alanine. MurAc(oyl-L-Ala-D-gamma-Glu-L-Lys-D-Ala-D-Ala)-diphospho-undecaprenol + UDP-N-acetyl-alpha-D-glucosamine <=> Undecaprenyl-diphospho-N-acetylmuramoyl-(N-acetylglucosamine)-L-alanyl-gamma-D-glutamyl-L-lysyl-D-alanyl-D-alanine + UDP (R05662, EC 2.4.1.227). Catalysed by UDP-N-acetylglucosamine--N-acetylmuramyl-(pentapeptide) pyrophosphoryl-undecaprenol N-acetylglucosamine transferase: murG (LY632_12450).
* UDP-N-acetylmuramoyl-L-alanyl-D-glutamyl-6-carboxy-L-lysyl-D-alanyl-D-alanine + di-trans,poly-cis-Undecaprenyl phosphate => Undecaprenyl-diphospho-N-acetylmuramoyl-L-alanyl-D-glutamyl-meso-2,6-diaminopimeloyl-D-alanyl-D-alanine. UDP-N-acetylmuramoyl-L-alanyl-D-glutamyl-6-carboxy-L-lysyl-D-alanyl-D-alanine + di-trans,poly-cis-Undecaprenyl phosphate <=> UMP + Undecaprenyl-diphospho-N-acetylmuramoyl-L-alanyl-D-glutamyl-meso-2,6-diaminopimeloyl-D-alanyl-D-alanine (R05630, EC 2.7.8.13). Catalysed by phospho-N-acetylmuramoyl-pentapeptide-transferase: mraY.
* Undecaprenyl-diphospho-N-acetylmuramoyl-L-alanyl-D-glutamyl-meso-2,6-diaminopimeloyl-D-alanyl-D-alanine => Undecaprenyl-diphospho-N-acetylmuramoyl-(N-acetylglucosamine)-L-alanyl-D-glutamyl-meso-2,6-diaminopimeloyl-D-alanyl-D-alanine. Undecaprenyl-diphospho-N-acetylmuramoyl-L-alanyl-D-glutamyl-meso-2,6-diaminopimeloyl-D-alanyl-D-alanine + UDP-N-acetyl-alpha-D-glucosamine <=> Undecaprenyl-diphospho-N-acetylmuramoyl-(N-acetylglucosamine)-L-alanyl-D-glutamyl-meso-2,6-diaminopimeloyl-D-alanyl-D-alanine + UDP (R05032, EC 2.4.1.227). Catalysed by UDP-N-acetylglucosamine--N-acetylmuramyl-(pentapeptide) pyrophosphoryl-undecaprenol N-acetylglucosamine transferase: murG.
* UDP-N-acetyl-3-(1-carboxyvinyl)-D-glucosamine => UDP-N-acetylmuramate. UDP-N-acetylmuramate + NADP+ <=> UDP-N-acetyl-3-(1-carboxyvinyl)-D-glucosamine + NADPH + H+ (R03192, EC 1.3.1.98). Catalysed by UDP-N-acetylmuramate dehydrogenase: murB.
* trans,trans-Farnesyl diphosphate => di-trans,poly-cis-Undecaprenyl diphosphate. trans,trans-Farnesyl diphosphate + 8 Isopentenyl diphosphate <=> di-trans,poly-cis-Undecaprenyl diphosphate + 8 Diphosphate (R06447, EC 2.5.1.31). Catalysed by undecaprenyl diphosphate synthase: uppS (LY632_10470).

## Other genes on the map
* LY632_12455: putative lipid II flippase FtsW [K03588; EC 2.4.99.28]
* mtgA (LY632_13055): peptidoglycan glycosyltransferase [K03814; EC 2.4.99.28]
* mrdA (LY632_08970): penicillin-binding protein 2 [K05515; EC 3.4.16.4]
* rodA (LY632_08975): peptidoglycan glycosyltransferase [K05837; EC 2.4.99.28]
